AGORA2 Pseudomonas stutzeri 28a24: Nucleotide interconversion
Organism: Pseudomonas stutzeri 28a24
41 reactions and 31 genes.
Reactions are grouped by the subsystem they have in other AGORA2 strains.

reaction | equation | compartment | EC | gene rule | PMID
Adenylate Kinase | AMP + ATP <-> 2 ADP | cytoplasm | 2.7.4.3 | Pseudomonas_stutzeri_28a24__.RAST.CDS.3057 | -
adenylate kinase (Inorganic triphosphate) | AMP + triphosphate(5-) <-> ADP + Diphosphate | cytoplasm | 2.7.4.3 | Pseudomonas_stutzeri_28a24__.RAST.CDS.3057 | -
Adenylate Cyclase | ATP -> 3,5-cyclic AMP(1-) + Diphosphate | cytoplasm | 4.6.1.1 | Pseudomonas_stutzeri_28a24__.RAST.CDS.2539 or Pseudomonas_stutzeri_28a24__.RAST.CDS.3236 or Pseudomonas_stutzeri_28a24__.RAST.CDS.4224 or Pseudomonas_stutzeri_28a24__.RAST.CDS.471 or Pseudomonas_stutzeri_28a24__.RAST.CDS.413 or Pseudomonas_stutzeri_28a24__.RAST.CDS.413 or Pseudomonas_stutzeri_28a24__.RAST.CDS.2539 or Pseudomonas_stutzeri_28a24__.RAST.CDS.3236 or Pseudomonas_stutzeri_28a24__.RAST.CDS.4224 or Pseudomonas_stutzeri_28a24__.RAST.CDS.471 | -
Adenosine Kinase | Adenosine + ATP -> ADP + AMP + proton | cytoplasm | 2.7.1.20, 2.7.1.74 | - | -
ADPribose Diphosphatase | ADPribose + Water -> AMP + 2 proton + alpha-D-Ribose 5-phosphate | cytoplasm | 3.6.1.13 | Pseudomonas_stutzeri_28a24__.RAST.CDS.3824 | -
Adenylosuccinate Synthase | L-aspartate + GTP + IMP -> N6-(1,2-Dicarboxyethyl)-AMP + GDP + 2 proton + hydrogenphosphate | cytoplasm | 6.3.4.4 | Pseudomonas_stutzeri_28a24__.RAST.CDS.3638 | -
AMP nucleosidase | AMP + Water -> Adenine + alpha-D-Ribose 5-phosphate | cytoplasm | 3.2.2.4 | Pseudomonas_stutzeri_28a24__.RAST.CDS.3762 | -
Ap4A hydrolase | P(1),P(4)-bis(5-adenosyl) tetraphosphate(4-) + Water -> 2 ADP + 2 proton | cytoplasm | 3.6.1.41 | Pseudomonas_stutzeri_28a24__.RAST.CDS.570 | -
3, 5-Bisphosphate Nucleotidase | Water + adenosine 3,5-bismonophosphate(4-) -> AMP + hydrogenphosphate | cytoplasm | 3.1.3.7, 3.1.3.97 | Pseudomonas_stutzeri_28a24__.RAST.CDS.4162 | -
Cytidylate Kinase (CMP) | ATP + CMP <-> ADP + CDP | cytoplasm | 2.7.4.14, 2.7.4.25 | Pseudomonas_stutzeri_28a24__.RAST.CDS.1698 | -
Nucleoside-Diphosphate Kinase (ATP:CDP) | ATP + CDP <-> ADP + CTP | cytoplasm | 2.7.4.6 | Pseudomonas_stutzeri_28a24__.RAST.CDS.3122 | -
dCTP deaminase | CTP + Water + proton -> Ammonium + UTP | cytoplasm | 3.5.4.13 | Pseudomonas_stutzeri_28a24__.RAST.CDS.1158 | -
CTP Synthase (NH3) | ATP + Ammonium + UTP -> ADP + CTP + 2 proton + hydrogenphosphate | cytoplasm | 6.3.4.2 | Pseudomonas_stutzeri_28a24__.RAST.CDS.1308 | -
Nucleoside-Diphosphate Kinase (ATP:UDP) | ATP + UDP <-> ADP + UTP | cytoplasm | 2.7.4.6 | Pseudomonas_stutzeri_28a24__.RAST.CDS.3122 | -
Ribonucleoside-Diphosphate Reductase (CDP) | CDP + Reduced thioredoxin -> dCDP + Water + Oxidized thioredoxin | cytoplasm | 1.17.4.1 | Pseudomonas_stutzeri_28a24__.RAST.CDS.2957 or Pseudomonas_stutzeri_28a24__.RAST.CDS.2956 | -
Cytidylate Kinase (dCMP) | ATP + dCMP <-> ADP + dCDP | cytoplasm | 2.7.4.13, 2.7.4.14, 2.7.4.25 | Pseudomonas_stutzeri_28a24__.RAST.CDS.1698 | -
Nucleoside-Diphosphate Kinase (ATP:dCDP) | ATP + dCDP <-> ADP + dCTP | cytoplasm | 2.7.4.6 | Pseudomonas_stutzeri_28a24__.RAST.CDS.3122 | -
dCTP deaminase | dCTP + Water + proton -> dUTP + Ammonium | cytoplasm | 3.5.4.13 | Pseudomonas_stutzeri_28a24__.RAST.CDS.1158 | -
Nucleoside-Diphosphate Kinase (ATP:dUDP) | ATP + dUDP <-> ADP + dUTP | cytoplasm | 2.7.4.6 | Pseudomonas_stutzeri_28a24__.RAST.CDS.3122 | -
Deoxyadenosine Deaminase | 2-deoxyadenosine + Water + proton -> Deoxyinosine + Ammonium | cytoplasm | 3.5.4.4 | Pseudomonas_stutzeri_28a24__.RAST.CDS.3577 | -
Deoxyguanylate Kinase (dGMP:ATP) | ATP + dGMP <-> ADP + dGDP | cytoplasm | 2.7.4.12, 2.7.4.13, 2.7.4.8 | Pseudomonas_stutzeri_28a24__.RAST.CDS.807 or Pseudomonas_stutzeri_28a24__.RAST.CDS.417 | -
Nucleoside-Diphosphate Kinase (ATP:dGDP) | ATP + dGDP <-> ADP + dGTP | cytoplasm | 2.7.4.6 | Pseudomonas_stutzeri_28a24__.RAST.CDS.3122 | -
Guanylate Kinase (GMP:ATP) | ATP + GMP <-> ADP + GDP | cytoplasm | 2.7.4.8 | Pseudomonas_stutzeri_28a24__.RAST.CDS.417 or Pseudomonas_stutzeri_28a24__.RAST.CDS.807 | -
hypoxanthine dehydrogenase | Water + Hypoxanthine + Nicotinamide adenine dinucleotide -> proton + Nicotinamide adenine dinucleotide - reduced + Xanthine | cytoplasm | 1.17.1.4 | Pseudomonas_stutzeri_28a24__.RAST.CDS.718 or Pseudomonas_stutzeri_28a24__.RAST.CDS.3256 or Pseudomonas_stutzeri_28a24__.RAST.CDS.3255 or Pseudomonas_stutzeri_28a24__.RAST.CDS.3255 | -
IMP Dehydrogenase | Water + IMP + Nicotinamide adenine dinucleotide -> proton + Nicotinamide adenine dinucleotide - reduced + Xanthosine 5-phosphate | cytoplasm | 1.1.1.205 | Pseudomonas_stutzeri_28a24__.RAST.CDS.3099 | -
Nucleoside-Diphosphate Kinase (ATP:GDP) | ATP + GDP <-> ADP + GTP | cytoplasm | 2.7.4.6 | Pseudomonas_stutzeri_28a24__.RAST.CDS.3122 | -
guanosine-3,5-bis(diphosphate) 3-diphosphatase | Water + Guanosine 3,5-bis(diphosphate) -> GDP + Diphosphate | cytoplasm | 3.1.7.2 | Pseudomonas_stutzeri_28a24__.RAST.CDS.2946 or Pseudomonas_stutzeri_28a24__.RAST.CDS.415 | -
Ribonucleoside-Diphosphate Reductase (ADP) | ADP + Reduced thioredoxin -> dADP + Water + Oxidized thioredoxin | cytoplasm | 1.17.4.1 | Pseudomonas_stutzeri_28a24__.RAST.CDS.2957 or Pseudomonas_stutzeri_28a24__.RAST.CDS.2956 | -
guanylate kinase (GMPdATP) | dATP + GMP <-> dADP + GDP | cytoplasm | 2.7.4.8 | Pseudomonas_stutzeri_28a24__.RAST.CDS.807 or Pseudomonas_stutzeri_28a24__.RAST.CDS.417 | -
Nucleoside-Diphosphate Kinase (ATP:dADP) | ATP + dADP <-> ADP + dATP | cytoplasm | 2.7.4.6 | Pseudomonas_stutzeri_28a24__.RAST.CDS.3122 | -
ATP:AMP Phosphotransferase Ec:2.7.4.11 | ATP + dAMP(2-) <-> ADP + dADP | cytoplasm | 2.7.4.11 | Pseudomonas_stutzeri_28a24__.RAST.CDS.3057 | -
Ribonucleoside-Diphosphate Reductase (GDP) | GDP + Reduced thioredoxin -> dGDP + Water + Oxidized thioredoxin | cytoplasm | 1.17.4.1 | Pseudomonas_stutzeri_28a24__.RAST.CDS.2957 or Pseudomonas_stutzeri_28a24__.RAST.CDS.2956 | -
Ribonucleoside-Diphosphate Reductase (UDP) | Reduced thioredoxin + UDP -> dUDP + Water + Oxidized thioredoxin | cytoplasm | 1.17.4.1 | Pseudomonas_stutzeri_28a24__.RAST.CDS.2957 or Pseudomonas_stutzeri_28a24__.RAST.CDS.2956 | -
Sulfate Adenylyltransferase | ATP + proton + sulfate -> 5-adenylyl sulfate(2-) + Diphosphate | cytoplasm | 2.7.7.4 | Pseudomonas_stutzeri_28a24__.RAST.CDS.3445 or Pseudomonas_stutzeri_28a24__.RAST.CDS.4385 or Pseudomonas_stutzeri_28a24__.RAST.CDS.3444 | -
Adenylyl-Sulfate Kinase | 5-adenylyl sulfate(2-) + ATP -> ADP + proton + Phosphoadenosine phosphosulfate | cytoplasm | 2.7.1.25 | Pseudomonas_stutzeri_28a24__.RAST.CDS.3444 or Pseudomonas_stutzeri_28a24__.RAST.CDS.4385 | -
Thymidylate Synthase | dUMP + 5,10-Methylenetetrahydrofolate -> 7,8-Dihydrofolate + dTMP | cytoplasm | 2.1.1.45 | Pseudomonas_stutzeri_28a24__.RAST.CDS.355 | -
DTMP Kinase | ATP + dTMP -> ADP + dTDP | cytoplasm | 2.7.4.12, 2.7.4.13, 2.7.4.9 | Pseudomonas_stutzeri_28a24__.RAST.CDS.1404 | -
Nucleoside-Diphosphate Kinase (ATP:dTDP) | ATP + dTDP <-> ADP + dTTP | cytoplasm | 2.7.4.6 | Pseudomonas_stutzeri_28a24__.RAST.CDS.3122 | -
UMP Kinase | ATP + UMP <-> ADP + UDP | cytoplasm | 2.7.4.14, 2.7.4.22, 2.7.4.4 | - | -
ITPcytidine 5-phosphotransferase | Cytidine + ITP(3-) -> CMP + proton + IDP(3-) | cytoplasm | 2.7.4.14 | Pseudomonas_stutzeri_28a24__.RAST.CDS.1698 | -
Nucleoside-Diphosphate Kinase (ATP:IDP) | ATP + IDP(3-) <-> ADP + ITP(3-) | cytoplasm | 2.7.4.6 | Pseudomonas_stutzeri_28a24__.RAST.CDS.3122 | -